bin_013 (David-Lee86/min-com-choc): adenine and adenosine salvage III
Organism: an organism or community that the file does not name
4 reactions and 6 genes.

1. Adenosine:orthophosphate ribosyltransferase
   adenosine + phosphate ⇌ adenine + α-D-ribose-1-phosphate  (cytosol)
   Genes: (bin_013_contig43_7501_8283_-) or (bin_013_contig5_20165_20449_+)

2. inosine:orthophosphate ribosyltransferase
   inosine + phosphate ⇌ hypoxanthine + α-D-ribose-1-phosphate  (cytosol)
   Genes: (bin_013_contig43_7501_8283_-) or (bin_013_contig5_20165_20449_+)

3. hypoxanthine phosphoribosyltransferase
   hypoxanthine + 5-phospho-α-D-ribose 1-diphosphate → IMP + diphosphate  (cytosol)
   Genes: (bin_013_contig69_50276_50734_+) or (bin_013_contig25_13942_14478_+)

4. Adenosine aminohydrolase
   adenosine + H2O + H+ → inosine + ammonium  (cytosol)
   Genes: (bin_013_contig36_10804_11802_-) or (bin_013_contig21_27890_28534_-)